Pathway: Microbial metabolism in diverse environments - Anatilimnocola aggregata (part 1 of 2)
KEGG pathway aagg01120
Organism: Anatilimnocola aggregata (Prokaryotes > Bacteria > Planctomycetota > Anatilimnocola)
Genes are placed on KEGG's reference pathway by orthology. The organism may not use every step.
Class: Pathway map

[Pentose phosphate pathway (Pentose phosphate cycle) (module M00004, complete in this genome)]
1) beta-D-Glucose 6-phosphate <=> D-Glucono-1,5-lactone 6-phosphate. beta-D-Glucose 6-phosphate + NADP+ <=> D-Glucono-1,5-lactone 6-phosphate + NADPH + H+ (R02736, EC 1.1.1.363, 1.1.1.49). Catalysed by glucose-6-phosphate 1-dehydrogenase: zwf (ETAA8_56560). Alternatively: beta-D-Glucose 6-phosphate + NAD+ <=> D-Glucono-1,5-lactone 6-phosphate + NADH + H+ (R10907, EC 1.1.1.363). Catalysed by glucose-6-phosphate 1-dehydrogenase: zwf.
2) D-Glucono-1,5-lactone 6-phosphate <=> 6-Phospho-D-gluconate. D-Glucono-1,5-lactone 6-phosphate + H2O <=> 6-Phospho-D-gluconate (R02035, EC 3.1.1.31). Catalysed by 6-phosphogluconolactonase: pgl_1 (ETAA8_10460), pgl_2 (ETAA8_16420), pgl_3 (ETAA8_60750).
3) 6-Phospho-D-gluconate <=> D-Ribulose 5-phosphate. 6-Phospho-D-gluconate + NADP+ <=> D-Ribulose 5-phosphate + CO2 + NADPH + H+ (R01528, EC 1.1.1.44). Catalysed by 6-phosphogluconate dehydrogenase: gndA (ETAA8_03980). Alternatively: 6-Phospho-D-gluconate + NAD+ <=> D-Ribulose 5-phosphate + CO2 + NADH + H+ (R10221, EC 1.1.1.343). Catalysed by 6-phosphogluconate dehydrogenase: gndA.
4) D-Ribulose 5-phosphate <=> D-Xylulose 5-phosphate (R01529, EC 5.1.3.1). Catalysed by ribulose-phosphate 3-epimerase: rpe (ETAA8_13940).
5) From the product of step 3: D-Ribulose 5-phosphate <=> D-Ribose 5-phosphate. D-Ribose 5-phosphate <=> D-Ribulose 5-phosphate (R01056, EC 5.3.1.6). Catalysed by ribose 5-phosphate isomerase A: rpiA (ETAA8_34730); ribose 5-phosphate isomerase B: ywlF (ETAA8_35210).
6) D-Ribose 5-phosphate + D-Xylulose 5-phosphate <=> Sedoheptulose 7-phosphate + D-Glyceraldehyde 3-phosphate. Sedoheptulose 7-phosphate + D-Glyceraldehyde 3-phosphate <=> D-Ribose 5-phosphate + D-Xylulose 5-phosphate (R01641, EC 2.2.1.1). Catalysed by transketolase: tkt (ETAA8_20810).
7) Sedoheptulose 7-phosphate + D-Glyceraldehyde 3-phosphate <=> D-Erythrose 4-phosphate + D-Fructose 6-phosphate (R08575, EC 2.2.1.2). Catalysed by transaldolase: tal (ETAA8_44730).
8) D-Erythrose 4-phosphate + D-Xylulose 5-phosphate <=> D-Fructose 6-phosphate + D-Glyceraldehyde 3-phosphate. D-Fructose 6-phosphate + D-Glyceraldehyde 3-phosphate <=> D-Erythrose 4-phosphate + D-Xylulose 5-phosphate (R01067, EC 2.2.1.1). Catalysed by transketolase: tkt.
9) D-Fructose 6-phosphate <=> alpha-D-Glucose 6-phosphate. alpha-D-Glucose 6-phosphate <=> D-Fructose 6-phosphate (R13199, EC 5.3.1.9). Catalysed by glucose-6-phosphate isomerase: pgi (ETAA8_55530).
10) alpha-D-Glucose 6-phosphate <=> beta-D-Glucose 6-phosphate (R02739, EC 5.3.1.9). Catalysed by glucose-6-phosphate isomerase: pgi.

[Assimilatory sulfate reduction, sulfate => H2S (module M00176, complete in this genome)]
1) Sulfate <=> Adenylyl sulfate. ATP + Sulfate <=> Diphosphate + Adenylyl sulfate (R00529, EC 2.7.7.4). Catalysed by bifunctional enzyme CysN/CysC: cysNC_2 (ETAA8_70090); sulfate adenylyltransferase subunit 2: cysD_1 (ETAA8_43940), cysD_2 (ETAA8_70110).
2) Adenylyl sulfate <=> 3'-Phosphoadenylyl sulfate. ATP + Adenylyl sulfate <=> ADP + 3'-Phosphoadenylyl sulfate (R00509, EC 2.7.1.25). Catalysed by adenylylsulfate kinase: cysC (ETAA8_63800); bifunctional enzyme CysN/CysC: cysNC_2.
3) 3'-Phosphoadenylyl sulfate <=> Sulfite. Thioredoxin + 3'-Phosphoadenylyl sulfate <=> Thioredoxin disulfide + Sulfite + Adenosine 3',5'-bisphosphate (R02021, EC 1.8.4.8). Catalysed by phosphoadenosine phosphosulfate reductase: cysH (ETAA8_38100).
4) Sulfite <=> Hydrogen sulfide. Hydrogen sulfide + 3 NADP+ + 3 H2O <=> Sulfite + 3 NADPH + 3 H+ (R00858, EC 1.8.1.2). Catalysed by sulfite reductase (NADPH) flavoprotein alpha-component: cysJ (ETAA8_08110). Alternatively: Hydrogen sulfide + 6 Oxidized ferredoxin + 3 H2O <=> Sulfite + 6 Reduced ferredoxin + 6 H+ (R00859, EC 1.8.7.1). Catalysed by sulfite reductase (ferredoxin): sir_2 (ETAA8_10130).

[Methylcitrate cycle (module M00982, complete in this genome)]
1) Oxaloacetate + Propanoyl-CoA <=> 2-Methylcitrate. 2-Methylcitrate + CoA <=> Propanoyl-CoA + Oxaloacetate + H2O (R00931, EC 2.3.3.5). Catalysed by 2-methylcitrate synthase: citZ (ETAA8_54250).
2) 2-Methylcitrate <=> 2-Methyl-trans-aconitate. Reaction R11263. No gene is listed for this step.
3) 2-Methyl-trans-aconitate <=> (Z)-But-2-ene-1,2,3-tricarboxylate. Reaction R11264. No gene is listed for this step.
- Alternative to steps 2-3: 2-Methylcitrate <=> (Z)-But-2-ene-1,2,3-tricarboxylate. 2-Methylcitrate <=> (Z)-But-2-ene-1,2,3-tricarboxylate + H2O (R04424, EC 4.2.1.79). Catalysed by 2-methylcitrate dehydratase: prpD (ETAA8_15640).
4) (Z)-But-2-ene-1,2,3-tricarboxylate <=> (2S,3R)-3-Hydroxybutane-1,2,3-tricarboxylate. (2S,3R)-3-Hydroxybutane-1,2,3-tricarboxylate <=> (Z)-But-2-ene-1,2,3-tricarboxylate + H2O (R04425, EC 4.2.1.99). Catalysed by aconitate hydratase A / 2-methylisocitrate dehydratase: acn (ETAA8_30400).
5) (2S,3R)-3-Hydroxybutane-1,2,3-tricarboxylate <=> Succinate. (2S,3R)-3-Hydroxybutane-1,2,3-tricarboxylate <=> Pyruvate + Succinate (R00409, EC 4.1.3.30). Catalysed by methylisocitrate lyase: prpB (ETAA8_54260).
6) Succinate <=> Fumarate. Quinone + Succinate <=> Hydroquinone + Fumarate (R02164, EC 1.3.5.1). Catalysed by succinate dehydrogenase flavoprotein subunit: frdA (ETAA8_10790); succinate dehydrogenase iron-sulfur subunit: frdB_1 (ETAA8_09100), frdB_2 (ETAA8_10780), frdB_3 (ETAA8_41550); succinate dehydrogenase cytochrome b subunit: sdhC (ETAA8_10800).
7) Fumarate <=> (S)-Malate. (S)-Malate <=> Fumarate + H2O (R01082, EC 4.2.1.2). Catalysed by fumarate hydratase, class II: fumC (ETAA8_45990).
8) (S)-Malate <=> Oxaloacetate. (S)-Malate + NAD+ <=> Oxaloacetate + NADH + H+ (R00342, EC 1.1.1.37). Catalysed by malate dehydrogenase: mdh_1 (ETAA8_20670).

[Phosphate acetyltransferase-acetate kinase pathway, acetyl-CoA => acetate (module M00579, complete in this genome)]
1) Acetyl-CoA <=> Acetyl phosphate. Acetyl-CoA + Orthophosphate <=> CoA + Acetyl phosphate (R00230, EC 2.3.1.8). Catalysed by putative phosphotransacetylase: pduL (ETAA8_50700).
2) Acetyl phosphate <=> Acetate. ATP + Acetate <=> ADP + Acetyl phosphate (R00315, EC 2.7.2.1). Catalysed by acetate kinase: ackA (ETAA8_50730).

[Reductive citrate cycle (Arnon-Buchanan cycle) (module M00173, partly present)]
1) Acetyl-CoA <=> Pyruvate. 2 Reduced ferredoxin + Acetyl-CoA + CO2 + 2 H+ <=> 2 Oxidized ferredoxin + Pyruvate + CoA (R01196, EC 1.2.7.11). Catalysed by 2-oxoglutarate/2-oxoacid ferredoxin oxidoreductase subunit alpha: korA (ETAA8_60380); 2-oxoglutarate/2-oxoacid ferredoxin oxidoreductase subunit beta: korB (ETAA8_60390).
2) Pyruvate <=> Phosphoenolpyruvate. ATP + Pyruvate + H2O <=> AMP + Phosphoenolpyruvate + Orthophosphate (R00199, EC 2.7.9.2). Catalysed by pyruvate, water dikinase: ppsA_1 (ETAA8_22790), ppsA_2 (ETAA8_43790). Alternatively: ATP + Pyruvate + Orthophosphate <=> AMP + Phosphoenolpyruvate + Diphosphate (R00206, EC 2.7.9.1). Catalysed by pyruvate, orthophosphate dikinase: ppdK (ETAA8_33320).
3) Phosphoenolpyruvate <=> Oxaloacetate. Orthophosphate + Oxaloacetate <=> H2O + Phosphoenolpyruvate + CO2 (R00345, EC 4.1.1.31). Catalysed by phosphoenolpyruvate carboxylase: ppc (ETAA8_29230).
- Alternative to steps 2-3: Pyruvate <=> Oxaloacetate. ATP + Pyruvate + HCO3- <=> ADP + Orthophosphate + Oxaloacetate (R00344, EC 6.4.1.1). Catalysed by pyruvate carboxylase: cfiB (ETAA8_38240).
4) Oxaloacetate <=> (S)-Malate. Reaction R00342 (mdh_1), as in step 8 of module M00982.
5) (S)-Malate <=> Fumarate. Reaction R01082 (fumC), as in step 7 of module M00982.
6) Fumarate <=> Succinate. Reaction R02164 (frdA, frdB_1, frdB_2, frdB_3, sdhC), as in step 6 of module M00982.
7) Succinate <=> Succinyl-CoA. ATP + Succinate + CoA <=> ADP + Orthophosphate + Succinyl-CoA (R00405, EC 6.2.1.5). Catalysed by succinyl-CoA synthetase alpha subunit: sucD_1 (ETAA8_44670); succinyl-CoA synthetase beta subunit: sucC (ETAA8_44680).
8) Succinyl-CoA <=> 2-Oxoglutarate. 2 Reduced ferredoxin + Succinyl-CoA + CO2 + 2 H+ <=> 2 Oxidized ferredoxin + 2-Oxoglutarate + CoA (R01197, EC 1.2.7.11, 1.2.7.3). Catalysed by 2-oxoglutarate/2-oxoacid ferredoxin oxidoreductase subunit alpha: korA; 2-oxoglutarate/2-oxoacid ferredoxin oxidoreductase subunit beta: korB.
9) 2-Oxoglutarate <=> Isocitrate. Isocitrate + NADP+ <=> 2-Oxoglutarate + CO2 + NADPH + H+ (R00267, EC 1.1.1.42). Catalysed by isocitrate dehydrogenase: icd (ETAA8_70210).
10) Isocitrate <=> cis-Aconitate. Isocitrate <=> cis-Aconitate + H2O (R01900, EC 4.2.1.3). Catalysed by aconitate hydratase: acn.
11) cis-Aconitate <=> Citrate. Citrate <=> cis-Aconitate + H2O (R01325, EC 4.2.1.3). Catalysed by aconitate hydratase: acn.
12) Citrate <=> (3S)-Citryl-CoA. Reaction R01322. No gene is listed for this step.
13) (3S)-Citryl-CoA <=> Oxaloacetate + Acetyl-CoA. Reaction R00354. No gene is listed for this step.

[Reductive pentose phosphate cycle (Calvin cycle) (module M00165, partly present)]
1) CO2 + D-Ribulose 1,5-bisphosphate <=> 3-Phospho-D-glycerate. Reaction R00024. No gene is listed for this step.
2) 3-Phospho-D-glycerate <=> 3-Phospho-D-glyceroyl phosphate. ATP + 3-Phospho-D-glycerate <=> ADP + 3-Phospho-D-glyceroyl phosphate (R01512, EC 2.7.2.3). Catalysed by phosphoglycerate kinase: pgk_tpi (ETAA8_69100).
3) 3-Phospho-D-glyceroyl phosphate <=> D-Glyceraldehyde 3-phosphate. D-Glyceraldehyde 3-phosphate + Orthophosphate + NAD+ <=> 3-Phospho-D-glyceroyl phosphate + NADH + H+ (R01061, EC 1.2.1.12). Catalysed by glyceraldehyde 3-phosphate dehydrogenase (phosphorylating): gapA (ETAA8_38110).
4) D-Glyceraldehyde 3-phosphate <=> Glycerone phosphate (R01015, EC 5.3.1.1). Catalysed by triosephosphate isomerase (TIM): ETAA8_52580.
5) D-Glyceraldehyde 3-phosphate + Glycerone phosphate <=> D-Fructose 1,6-bisphosphate. D-Fructose 1,6-bisphosphate <=> Glycerone phosphate + D-Glyceraldehyde 3-phosphate (R01068, EC 4.1.2.13). Catalysed by fructose-bisphosphate aldolase, class II: fda (ETAA8_60100).
6) D-Fructose 1,6-bisphosphate <=> D-Fructose 6-phosphate. D-Fructose 1,6-bisphosphate + H2O <=> D-Fructose 6-phosphate + Orthophosphate (R00762, EC 3.1.3.11). Catalysed by fructose-1,6-bisphosphatase I: fbp (ETAA8_13840).
7) D-Fructose 6-phosphate + D-Glyceraldehyde 3-phosphate <=> D-Erythrose 4-phosphate + D-Xylulose 5-phosphate. Reaction R01067 (tkt), as in step 8 of module M00004.
8) D-Erythrose 4-phosphate + Glycerone phosphate <=> Sedoheptulose 1,7-bisphosphate. Sedoheptulose 1,7-bisphosphate <=> Glycerone phosphate + D-Erythrose 4-phosphate (R01829, EC 4.1.2.13). Catalysed by fructose-bisphosphate aldolase, class II: fda.
9) From the product of step 7: D-Erythrose 4-phosphate + D-Fructose 6-phosphate <=> Sedoheptulose 7-phosphate + D-Glyceraldehyde 3-phosphate. Reaction R08575 (tal), as in step 7 of module M00004.
10) From the product of step 8: Sedoheptulose 1,7-bisphosphate <=> Sedoheptulose 7-phosphate. Reaction R01845. No gene is listed for this step.
11) Sedoheptulose 7-phosphate + D-Glyceraldehyde 3-phosphate <=> D-Ribose 5-phosphate + D-Xylulose 5-phosphate. Reaction R01641 (tkt), as in step 6 of module M00004.
12) D-Ribose 5-phosphate <=> D-Ribulose 5-phosphate. Reaction R01056 (rpiA, ywlF), as in step 5 of module M00004.
13) From the product of step 11: D-Xylulose 5-phosphate <=> D-Ribulose 5-phosphate. Reaction R01529 (rpe), as in step 4 of module M00004.
14) D-Ribulose 5-phosphate <=> D-Ribulose 1,5-bisphosphate. Reaction R01523. No gene is listed for this step.

[Formaldehyde assimilation, serine pathway (module M00346, partly present)]
1) Glycine <=> L-Serine. 5,10-Methylenetetrahydrofolate + Glycine + H2O <=> Tetrahydrofolate + L-Serine (R00945, EC 2.1.2.1). Catalysed by glycine hydroxymethyltransferase: glyA (ETAA8_35310).
2) L-Serine <=> Hydroxypyruvate. L-Serine + Glyoxylate <=> Hydroxypyruvate + Glycine (R00588, EC 2.6.1.45). Catalysed by alanine-glyoxylate transaminase / serine-glyoxylate transaminase / serine-pyruvate transaminase: pucG (ETAA8_59590).
3) Hydroxypyruvate <=> D-Glycerate. D-Glycerate + NAD+ <=> Hydroxypyruvate + NADH + H+ (R01388, EC 1.1.1.26). Catalysed by glyoxylate reductase: ghrB_2 (ETAA8_52780).
4) D-Glycerate <=> 2-Phospho-D-glycerate. D-Glycerate + ATP <=> 2-Phospho-D-glycerate + ADP (R08572, EC 2.7.1.165). Catalysed by glycerate 2-kinase: ttuD (ETAA8_35860).
5) 2-Phospho-D-glycerate <=> Phosphoenolpyruvate. 2-Phospho-D-glycerate <=> Phosphoenolpyruvate + H2O (R00658, EC 4.2.1.11). Catalysed by enolase 1/2/3: eno_3 (ETAA8_29780), eno_4 (ETAA8_37440).
6) Phosphoenolpyruvate <=> Oxaloacetate. Reaction R00345 (ppc), as in step 3 of module M00173.
7) Oxaloacetate <=> (S)-Malate. Reaction R00342 (mdh_1), as in step 8 of module M00982.
8) (S)-Malate <=> L-Malyl-CoA. Reaction R01256. No gene is listed for this step.
9) L-Malyl-CoA <=> Glyoxylate. Reaction R00473. No gene is listed for this step.
10) Glyoxylate <=> Glycine. Reaction R00588 (pucG), as in step 2 of module M00346.

[Semi-phosphorylative Entner-Doudoroff pathway, gluconate => glycerate-3P (module M00308, partly present)]
1) D-Gluconic acid <=> 2-Dehydro-3-deoxy-D-gluconate. Reaction R01538. No gene is listed for this step.
2) 2-Dehydro-3-deoxy-D-gluconate <=> 2-Dehydro-3-deoxy-6-phospho-D-gluconate. ATP + 2-Dehydro-3-deoxy-D-gluconate <=> ADP + 2-Dehydro-3-deoxy-6-phospho-D-gluconate (R01541, EC 2.7.1.45). Catalysed by 2-dehydro-3-deoxygluconokinase: kdgK (ETAA8_25100).
3) 2-Dehydro-3-deoxy-6-phospho-D-gluconate <=> D-Glyceraldehyde 3-phosphate + Pyruvate (R05605, EC 4.1.2.14). Catalysed by 2-dehydro-3-deoxyphosphogluconate aldolase / (4S)-4-hydroxy-2-oxoglutarate aldolase: kdgA (ETAA8_66350).
4) D-Glyceraldehyde 3-phosphate <=> 3-Phospho-D-glyceroyl phosphate. Reaction R01061 (gapA), as in step 3 of module M00165.
5) 3-Phospho-D-glyceroyl phosphate <=> 3-Phospho-D-glycerate. Reaction R01512 (pgk_tpi), as in step 2 of module M00165.

[Further reactions]
- Acetyl-CoA <=> Malonyl-CoA. ATP + Acetyl-CoA + HCO3- <=> ADP + Orthophosphate + Malonyl-CoA (R00742, EC 6.4.1.2). Catalysed by acetyl-CoA carboxylase, biotin carboxylase subunit: accC (ETAA8_59130); acetyl-CoA carboxylase carboxyl transferase subunit alpha: accA (ETAA8_25680); acetyl-CoA carboxylase carboxyl transferase subunit beta: accD (ETAA8_13960); acetyl-CoA carboxylase biotin carboxyl carrier protein: accB (ETAA8_59140).
- 3-Hydroxypropionyl-CoA <=> Propenoyl-CoA. 3-Hydroxypropionyl-CoA <=> Propenoyl-CoA + H2O (R03045, EC 4.2.1.17). Catalysed by 3-hydroxyacyl-CoA dehydrogenase / enoyl-CoA hydratase / 3-hydroxybutyryl-CoA epimerase / enoyl-CoA isomerase: fadB (ETAA8_12140).
- Propenoyl-CoA <=> Propanoyl-CoA. Propanoyl-CoA + NADP+ <=> Propenoyl-CoA + NADPH + H+ (R00919, EC 1.3.1.-). Catalysed by acrylyl-CoA reductase (NADPH): acuI (ETAA8_34970).
- Crotonoyl-CoA <=> (S)-3-Hydroxybutanoyl-CoA. (S)-3-Hydroxybutanoyl-CoA <=> Crotonoyl-CoA + H2O (R03026, EC 4.2.1.17). Catalysed by 3-hydroxyacyl-CoA dehydrogenase / enoyl-CoA hydratase / 3-hydroxybutyryl-CoA epimerase / enoyl-CoA isomerase: fadB.
- (S)-3-Hydroxybutanoyl-CoA <=> Acetoacetyl-CoA. (S)-3-Hydroxybutanoyl-CoA + NAD+ <=> Acetoacetyl-CoA + NADH + H+ (R01975, EC 1.1.1.35). Catalysed by 3-hydroxyacyl-CoA dehydrogenase / enoyl-CoA hydratase / 3-hydroxybutyryl-CoA epimerase / enoyl-CoA isomerase: fadB.
- Acetoacetyl-CoA <=> Acetyl-CoA. 2 Acetyl-CoA <=> CoA + Acetoacetyl-CoA (R00238, EC 2.3.1.16, 2.3.1.9). Catalysed by acetyl-CoA C-acetyltransferase: thlA (ETAA8_46310); acetyl-CoA acyltransferase: fadA (ETAA8_12130).
- 2-Hydroxymuconate <=> gamma-Oxalocrotonate (R03966, EC 5.3.2.6). Catalysed by 4-oxalocrotonate tautomerase: ETAA8_36420.
- 2-Hydroxy-5-methyl-cis,cis-muconate <=> 2-Oxo-5-methyl-cis-muconate (R05389, EC 5.3.2.6). Catalysed by 4-oxalocrotonate tautomerase: ETAA8_36420.
- Oxaloacetate + Acetyl-CoA <=> Citrate. Citrate + CoA <=> Acetyl-CoA + H2O + Oxaloacetate (R00351, EC 2.3.3.1, 2.3.3.5). Catalysed by citrate synthase: gltA2 (ETAA8_69770); 2-methylcitrate synthase: citZ.
- Isocitrate <=> Oxalosuccinate. Isocitrate + NADP+ <=> Oxalosuccinate + NADPH + H+ (R01899, EC 1.1.1.42). Catalysed by isocitrate dehydrogenase: icd.
- Oxalosuccinate <=> 2-Oxoglutarate. Oxalosuccinate <=> 2-Oxoglutarate + CO2 (R00268, EC 1.1.1.42). Catalysed by isocitrate dehydrogenase: icd.
- 2-Oxoglutarate <=> L-Glutamate. L-Glutamate + NADP+ + H2O <=> 2-Oxoglutarate + Ammonia + NADPH + H+ (R00248, EC 1.4.1.13, 1.4.1.3). Catalysed by glutamate dehydrogenase (NAD(P)+): gdhA (ETAA8_26510); glutamate synthase (NADPH) large chain: gltB_1 (ETAA8_68940); glutamate synthase (NADPH) small chain: gltB_2 (ETAA8_68950).
- (S)-2-Hydroxyglutarate <=> 2-Oxoglutarate. (S)-2-Hydroxyglutarate + Quinone <=> 2-Oxoglutarate + Hydroquinone (R12217, EC 1.1.5.13). Catalysed by (S)-2-hydroxyglutarate dehydrogenase: lhgO (ETAA8_55570).
- L-2-Aminoadipate 6-semialdehyde <=> L-2-Aminoadipate (R13037). Catalysed by L-aminoadipate-semialdehyde dehydrogenase: gabD_1 (ETAA8_58900).
- trans-Cinnamate <=> cis-3-(3-Carboxyethenyl)-3,5-cyclohexadiene-1,2-diol. trans-Cinnamate + Oxygen + NADH + H+ <=> cis-3-(3-Carboxyethenyl)-3,5-cyclohexadiene-1,2-diol + NAD+ (R06783, EC 1.14.12.19). Catalysed by 3-phenylpropionate/trans-cinnamate dioxygenase ferredoxin component: hcaC (ETAA8_20030).
- Phenylacetic acid <=> Phenylacetyl-CoA. ATP + Phenylacetic acid + CoA <=> AMP + Diphosphate + Phenylacetyl-CoA (R02539, EC 6.2.1.30). Catalysed by phenylacetate-CoA ligase: paaK (ETAA8_25980).
- 5-Carboxy-2-pentenoyl-CoA <=> (3S)-3-Hydroxyadipyl-CoA. 5-Carboxy-2-pentenoyl-CoA + H2O <=> (3S)-3-Hydroxyadipyl-CoA (R06942, EC 4.2.1.17). Catalysed by 3-hydroxyacyl-CoA dehydrogenase / enoyl-CoA hydratase / 3-hydroxybutyryl-CoA epimerase / enoyl-CoA isomerase: fadB.
- (3S)-3-Hydroxyadipyl-CoA <=> 3-Oxoadipyl-CoA. (3S)-3-Hydroxyadipyl-CoA + NAD+ <=> 3-Oxoadipyl-CoA + NADH + H+ (R06941, EC 1.1.1.35). Catalysed by 3-hydroxyacyl-CoA dehydrogenase / enoyl-CoA hydratase / 3-hydroxybutyryl-CoA epimerase / enoyl-CoA isomerase: fadB.
- 3-Oxoadipyl-CoA <=> Succinyl-CoA. Succinyl-CoA + Acetyl-CoA <=> CoA + 3-Oxoadipyl-CoA (R00829, EC 2.3.1.16). Catalysed by acetyl-CoA acyltransferase: fadA.
- CO2 <=> Formylmethanofuran. Formylmethanofuran + 2 Oxidized ferredoxin + H2O <=> Methanofuran + 2 Reduced ferredoxin + CO2 + 2 H+ (R03015, EC 1.2.7.12). Catalysed by formylmethanofuran dehydrogenase subunit A: fhcA (ETAA8_26970); formylmethanofuran dehydrogenase subunit B: fhcB (ETAA8_14440); formylmethanofuran dehydrogenase subunit C: fhcC (ETAA8_52830).
- Formylmethanofuran <=> 5-Formyl-5,6,7,8-tetrahydromethanopterin. Formylmethanofuran + 5,6,7,8-Tetrahydromethanopterin <=> Methanofuran + 5-Formyl-5,6,7,8-tetrahydromethanopterin (R03390, EC 2.3.1.101). Catalysed by formylmethanofuran--tetrahydromethanopterin N-formyltransferase: fhcD (ETAA8_53250).
- 5-Formyl-5,6,7,8-tetrahydromethanopterin <=> 5,10-Methenyltetrahydromethanopterin. 5,10-Methenyltetrahydromethanopterin + H2O <=> 5-Formyl-5,6,7,8-tetrahydromethanopterin + H+ (R03464, EC 3.5.4.27). Catalysed by methenyltetrahydromethanopterin cyclohydrolase: mch (ETAA8_05120).
- Acetate <=> Acetyl-CoA. ATP + Acetate + CoA <=> AMP + Diphosphate + Acetyl-CoA (R00235, EC 6.2.1.1). Catalysed by acetyl-CoA synthetase: acsA (ETAA8_71220).
- 10-Formyltetrahydrofolate <=> 5,10-Methenyltetrahydrofolate. 5,10-Methenyltetrahydrofolate + H2O <=> 10-Formyltetrahydrofolate + H+ (R01655, EC 3.5.4.9). Catalysed by methylenetetrahydrofolate dehydrogenase (NADP+) / methenyltetrahydrofolate cyclohydrolase: folD (ETAA8_29940).
- 5,10-Methenyltetrahydrofolate <=> 5,10-Methylenetetrahydrofolate. 5,10-Methylenetetrahydrofolate + NADP+ <=> 5,10-Methenyltetrahydrofolate + NADPH (R01220, EC 1.5.1.5). Catalysed by methylenetetrahydrofolate/methylenetetrahydromethanopterin dehydrogenase (NADP+): mtdA (ETAA8_15630); methylenetetrahydrofolate dehydrogenase (NADP+) / methenyltetrahydrofolate cyclohydrolase: folD.
- 5,10-Methylenetetrahydrofolate <=> 5-Methyltetrahydrofolate. 5-Methyltetrahydrofolate + NAD+ <=> 5,10-Methylenetetrahydrofolate + NADH + H+ (R07168, EC 1.5.1.54). Catalysed by methylenetetrahydrofolate reductase (NADH): metF (ETAA8_50180).
- Maleamate <=> Maleic acid. Maleic acid + Ammonia <=> Maleamate + H2O (R03540, EC 3.5.1.107). Catalysed by maleamate amidohydrolase: ETAA8_33160.
- (2R)-O-Phospho-3-sulfolactate <=> (2R)-3-Sulfolactate. (2R)-O-Phospho-3-sulfolactate + H2O <=> (2R)-3-Sulfolactate + Orthophosphate (R05789, EC 3.1.3.71). Catalysed by 2-phosphosulfolactate phosphatase: comB_1 (ETAA8_24810), comB_2 (ETAA8_45970).
- (2R)-3-Sulfolactate <=> 3-Sulfopyruvate. (2R)-3-Sulfolactate + NAD+ <=> 3-Sulfopyruvate + NADH + H+ (R07136, EC 1.1.1.37). Catalysed by malate dehydrogenase: mdh_1.
- D-Galactonate <=> 2-Dehydro-3-deoxy-D-galactonate. D-Galactonate <=> 2-Dehydro-3-deoxy-D-galactonate + H2O (R03033, EC 4.2.1.6). Catalysed by galactonate dehydratase: dgoD_1 (ETAA8_02580), dgoD_3 (ETAA8_53600), dgoD_4 (ETAA8_53610).
- L-Aspartate <=> 4-Phospho-L-aspartate. ATP + L-Aspartate <=> ADP + 4-Phospho-L-aspartate (R00480, EC 2.7.2.4). Catalysed by aspartate kinase: lysC (ETAA8_64850).
- 4-Phospho-L-aspartate <=> L-Aspartate 4-semialdehyde. L-Aspartate 4-semialdehyde + Orthophosphate + NADP+ <=> 4-Phospho-L-aspartate + NADPH + H+ (R02291, EC 1.2.1.11). Catalysed by aspartate-semialdehyde dehydrogenase: asd (ETAA8_25880).
- L-Xylulose 5-phosphate <=> L-Ribulose 5-phosphate. L-Ribulose 5-phosphate <=> L-Xylulose 5-phosphate (R03244, EC 5.1.3.22). Catalysed by L-ribulose-5-phosphate 3-epimerase: ETAA8_63910.
- D-Tagaturonate <=> D-Altronate. D-Altronate + NAD+ <=> D-Tagaturonate + NADH + H+ (R02555, EC 1.1.1.58). Catalysed by tagaturonate reductase: uxaB (ETAA8_70190).
- 3-Oxopropanoate <=> Acetyl-CoA. 3-Oxopropanoate + CoA + NAD+ <=> Acetyl-CoA + CO2 + NADH + H+ (R00705, EC 1.2.1.18, 1.2.1.27). Catalysed by malonate-semialdehyde dehydrogenase (acetylating) / methylmalonate-semialdehyde dehydrogenase: mmsA (ETAA8_48570).
- 3-Oxopropanoate <=> Acetyl-CoA. 3-Oxopropanoate + CoA + NADP+ <=> Acetyl-CoA + CO2 + NADPH + H+ (R00706, EC 1.2.1.18). Catalysed by malonate-semialdehyde dehydrogenase (acetylating) / methylmalonate-semialdehyde dehydrogenase: mmsA.
- D-Fructose 6-phosphate <=> D-Fructose 1,6-bisphosphate. ATP + D-Fructose 6-phosphate <=> ADP + D-Fructose 1,6-bisphosphate (R00756, EC 2.7.1.11). Catalysed by ATP-dependent phosphofructokinase / diphosphate-dependent phosphofructokinase: pfkA_1 (ETAA8_03950), pfp_1 (ETAA8_13680), pfp_2 (ETAA8_18410), pfkA_2 (ETAA8_54750).
- Oxaloacetate <=> Phosphoenolpyruvate. ATP + Oxaloacetate <=> ADP + Phosphoenolpyruvate + CO2 (R00341, EC 4.1.1.49). Catalysed by phosphoenolpyruvate carboxykinase (ATP): pckA (ETAA8_69470).
- N(alpha)-Acetyl-L-2,4-diaminobutyrate <=> L-2,4-Diaminobutanoate. N(alpha)-Acetyl-L-2,4-diaminobutyrate + H2O <=> L-2,4-Diaminobutanoate + Acetate (R09801, EC 3.5.1.125). Catalysed by N2-acetyl-L-2,4-diaminobutanoate deacetylase: ETAA8_28000, ETAA8_68890.
- Nitrite <=> Ammonia. Ammonia + 2 H2O + 6 Oxidized ferredoxin <=> Nitrite + 6 Reduced ferredoxin + 6 H+ (R00790, EC 1.7.7.1). Catalysed by ferredoxin-nitrite reductase: sir_1 (ETAA8_08120).
- Nitric oxide <=> Nitrous oxide. 2 Nitric oxide + 2 Ferrocytochrome c + 2 H+ <=> Nitrous oxide + 2 Ferricytochrome c + H2O (R00294, EC 1.7.2.5). Catalysed by nitric oxide reductase subunit B: norB_1 (ETAA8_09080), norB_2 (ETAA8_41530).
- Acetaldehyde <=> Acetate. Acetaldehyde + NAD+ + H2O <=> Acetate + NADH + H+ (R00710, EC 1.2.1.3). Catalysed by aldehyde dehydrogenase (NAD+): betB (ETAA8_30520).
- Glycolate <=> Glyoxylate. Glycolate + Oxygen <=> Glyoxylate + Hydrogen peroxide (R00475, EC 1.1.3.15). Catalysed by glycolate dehydrogenase FAD-linked subunit: ETAA8_46950; glycolate dehydrogenase FAD-binding subunit: ETAA8_46960; glycolate dehydrogenase iron-sulfur subunit: lutA_3 (ETAA8_46970).
- Glycolate <=> Glyoxylate. Glycolate + Acceptor <=> Glyoxylate + Reduced acceptor (R00476, EC 1.1.99.14). Catalysed by glycolate dehydrogenase FAD-linked subunit: ETAA8_46950; glycolate dehydrogenase FAD-binding subunit: ETAA8_46960; glycolate dehydrogenase iron-sulfur subunit: lutA_3.
- Glycolate <=> Glyoxylate. Glycolate + NAD+ <=> Glyoxylate + NADH + H+ (R00717, EC 1.1.1.26). Catalysed by glyoxylate reductase: ghrB_2.
- Pyruvate <=> Phosphoenolpyruvate. ATP + Pyruvate <=> ADP + Phosphoenolpyruvate (R00200, EC 2.7.1.40). Catalysed by pyruvate kinase: pyk (ETAA8_18890), pykF_1 (ETAA8_40760), pykF_2 (ETAA8_44090).
- Phosphonoacetaldehyde <=> Acetaldehyde. Phosphonoacetaldehyde + H2O <=> Acetaldehyde + Orthophosphate (R00747, EC 3.11.1.1). Catalysed by phosphonoacetaldehyde hydrolase: phnX_1 (ETAA8_05760), phnX_2 (ETAA8_30050).
- Pyruvate <=> Acetyl-CoA. Pyruvate + CoA + NAD+ <=> Acetyl-CoA + CO2 + NADH + H+ (R00209, EC 1.2.1.104). Catalysed by pyruvate dehydrogenase E1 component: aceE (ETAA8_26190); dihydrolipoyl dehydrogenase: lpdA (ETAA8_61470); pyruvate dehydrogenase E2 component (dihydrolipoyllysine-residue acetyltransferase): pdhC_1 (ETAA8_00610), pdhC_2 (ETAA8_26180).
